SRR9205539.asm1 (Gibbons-Lab/2021_microbiome_course_data): Riboflavin metabolism
Organism: an organism or community that the file does not name
3 reactions and 4 genes.
The model file names no subsystems; reactions are grouped by the subsystem or pathway that their identifiers have in BiGG, VMH, KEGG or MetaCyc, so a group may be only a fragment of its pathway.

1. Acid phosphatase (FMN), EC 3.1.3.102, 3.1.3.2
   FMN C17H19N4O9P + H2O => Phosphate + Riboflavin C17H20N4O6  (cytosol)
   Genes: k141_51_55 or k141_63_166

2. GTP cyclohydrolase II
   GTP + 3 H2O => 2 5 Diamino 6 hydroxy 4 5 phosphoribosylamino pyrimidine + Formate + 2 H+ + Diphosphate  (cytosol)
   Genes: k141_69_144

3. Diaminohydroxyphosphoribosylaminopyrimidine deaminase
   2 5 Diamino 6 hydroxy 4 5 phosphoribosylamino pyrimidine + H2O + H+ => 5-Amino-6-(5'-phosphoribosylamino)uracil + Ammonium  (cytosol)
   Genes: k141_46_7